Cardiolipin Biosynthesis CL(a-13:0/i-16:0/i-18:0/i-14:0) (SMP0046768, PW047674)

Organism: Homo sapiens
Category: Disease

Description:
Cardiolipin (CL) is an important component of the inner mitochondrial membrane where it constitutes about 20% of the total lipid composition. It is essential for the optimal function of numerous enzymes that are involved in mitochondrial energy metabolism. (Wikipedia) Cardiolipin biosynthesis occurs mainly in the mitochondria, but there also exists an alternative synthesis route for CDP-diacylglycerol that takes place in the endoplasmic reticulum. This second route may supplement this pathway. All membrane-localized enzymes are coloured dark green in the image. First, dihydroxyacetone phosphate (or glycerone phosphate) from glycolysis is used by the cytosolic enzyme glycerol-3-phosphate dehydrogenase [NAD(+)] to synthesize sn-glycerol 3-phosphate. Second, the mitochondrial outer membrane enzyme glycerol-3-phosphate acyltransferase esterifies an acyl-group to the sn-1 position of sn-glycerol 3-phosphate to form 1-acyl-sn-glycerol 3-phosphate (lysophosphatidic acid or LPA). Third, the enzyme 1-acyl-sn-glycerol-3-phosphate acyltransferase converts LPA into phosphatidic acid (PA or 1,2-diacyl-sn-glycerol 3-phosphate) by esterifying an acyl-group to the sn-2 position of the glycerol backbone. PA is then transferred to the inner mitochondrial membrane to continue cardiolipin synthesis. Fourth, magnesium-dependent phosphatidate cytidylyltransferase catalyzes the conversion of PA into CDP-diacylglycerol. Fifth, CDP-diacylglycerol--glycerol-3-phosphate 3-phosphatidyltransferase synthesizes phosphatidylglycerophosphate (PGP). Sixth, phosphatidylglycerophosphatase and protein-tyrosine phosphatase dephosphorylates PGP to form phosphatidylglycerol (PG). Last, cardiolipin synthase catalyzes the synthesis of cardiolipin by transferring a phosphatidyl group from a second CDP-diacylglycerol to PG. It requires a divalent metal cation cofactor. Newly synthesized cardiolipins undergo remodeling, a process carried out by the enzyme tafazzin. A mutated tafazzin gene disrupts this post-synthetic remodeling and causes Barth syndrome (BTHS), an X-linked human disease (PMID: 16973164). BTHS patients seem to lack acyl specificity and consequently, many potential cardiolipin species can exist (PMID: 16226238).

Steps:
1. NADH + Dihydroxyacetone phosphate + Hydrogen Ion => NAD + Glycerol 3-phosphate; catalyst: Glycerol-3-phosphate dehydrogenase [NAD(+)], cytoplasmic (GPD1)
2. Anteisotridecanoyl-CoA + Glycerol 3-phosphate => Coenzyme A + LPA(a-13:0/0:0); catalyst: Glycerol-3-phosphate acyltransferase 1, mitochondrial (GPAM)
3. Isohexadecanoyl-CoA + LPA(a-13:0/0:0) => Coenzyme A + PA(a-13:0/i-16:0); catalyst: 1-acyl-sn-glycerol-3-phosphate acyltransferase epsilon (AGPAT5)
4. Cytidine triphosphate + PA(a-13:0/i-16:0) => CDP-DG(a-13:0/i-16:0) + Pyrophosphate; catalyst: Phosphatidate cytidylyltransferase 2 (CDS2); EC 2.7.7.41
5. CDP-DG(a-13:0/i-16:0) + Glycerol 3-phosphate => Cytidine monophosphate + PGP(a-13:0/i-16:0); catalyst: CDP-diacylglycerol--glycerol-3-phosphate 3-phosphatidyltransferase, mitochondrial (PGS1); EC 2.7.8.5
6. Water + PGP(a-13:0/i-16:0) => Phosphate + PG(a-13:0/i-16:0); catalyst: Phosphatidylglycerophosphatase and protein-tyrosine phosphatase 1 (PTPMT1)
7. CDP-DG(i-18:0/i-14:0) + PG(a-13:0/i-16:0) => Cytidine monophosphate + CL(a-13:0/i-16:0/i-18:0/i-14:0); catalyst: Cardiolipin synthase (CRLS1)

Linked pathways:
Glycolysis via Dihydroxyacetone phosphate

Proteins:
Phosphatidate cytidylyltransferase 2 (CDS2, O95674); Cardiolipin synthase (CRLS1, Q9UJA2); CDP-diacylglycerol--glycerol-3-phosphate 3-phosphatidyltransferase, mitochondrial (PGS1, Q32NB8); Glycerol-3-phosphate acyltransferase 1, mitochondrial (GPAM, Q9HCL2); Glycerol-3-phosphate dehydrogenase [NAD(+)], cytoplasmic (GPD1, P21695); Phosphatidylglycerophosphatase and protein-tyrosine phosphatase 1 (PTPMT1, Q8WUK0); 1-acyl-sn-glycerol-3-phosphate acyltransferase epsilon (AGPAT5, Q9NUQ2)

Metabolites:
Anteisotridecanoyl-CoA; CDP-DG(a-13:0/i-16:0); CDP-DG(i-18:0/i-14:0); CL(a-13:0/i-16:0/i-18:0/i-14:0); Coenzyme A; Cytidine monophosphate; Cytidine triphosphate; Dihydroxyacetone phosphate; Glycerol 3-phosphate; Hydrogen Ion; Isohexadecanoyl-CoA; LPA(a-13:0/0:0); NAD; NADH; PA(a-13:0/i-16:0); PG(a-13:0/i-16:0); PGP(a-13:0/i-16:0); Phosphate; Pyrophosphate; Water

References:
PMID 16678169, PMID 21173190, PMID 22409430, PMID 18238778, PMID 16460752, PMID 24549054, PMID 7772607, PMID 14702039, PMID 17974005